AGORA2 Staphylococcus epidermidis VCU117: genome-scale metabolic model of Staphylococcus epidermidis VCU117 (version 2.01)
AGORA2 reconstructs the metabolism of human-associated microbes: drafts from KBase/ModelSEED refined with the DEMETER pipeline (Heinken et al. 2023, PMID 36658342).

The model has 1667 reactions, 1577 metabolites and 1134 genes. Metabolites by compartment: cytosol 1402, extracellular space 175.

Subsystems (reactions, genes):
- Exchange/demand reaction: 193, 120
- Glycerophospholipid metabolism: 174, 70
- Transport, extracellular: 171, 134
- Fatty acid synthesis: 120, 13
- Cell wall biosynthesis: 83, 51
- Nucleotide interconversion: 69, 50
- Valine, leucine, and isoleucine metabolism: 37, 32
- Arginine and proline metabolism: 35, 51
- Xenobiotics metabolism: 32, 32
- Glycolysis/gluconeogenesis: 31, 52
- Folate metabolism: 29, 29
- Pyruvate metabolism: 28, 45
- Ubiquinone and other terpenoid-quinone biosynthesis: 25, 12
- Methionine and cysteine metabolism: 23, 32
- Fatty acid oxidation: 23, 17
- Pyrimidine synthesis: 23, 15
- Pentose phosphate pathway: 23, 32
- Glycine, serine, alanine, and threonine metabolism: 22, 29
- Citric acid cycle: 20, 28
- Peptide metabolism: 18, 4
- Flavonoid, isoflavonoid, and polyphenol metabolism: 17, 16
- Miscellaneous: 16, 27
- Reactions with no subsystem: 16, 26
- Tryptophan metabolism: 14, 21
- Fructose and mannose metabolism: 14, 25
- Lysine metabolism: 13, 19
- Pyrimidine catabolism: 13, 15
- Purine catabolism: 13, 15
- Histidine metabolism: 13, 19
- Thiamine metabolism: 13, 25
- CoA synthesis: 12, 13
- Vitamin B2 metabolism: 12, 14
- Phenylalanine metabolism: 12, 13
- NAD metabolism: 12, 11
- Vitamin B12 metabolism: 11, 7
- Aminosugar metabolism: 11, 17
- Purine synthesis: 11, 12
- Alanine and aspartate metabolism: 11, 9
- Propanoate metabolism: 10, 17
- Glutathione metabolism: 10, 11
- Glutamate metabolism: 10, 13
- Biotin metabolism: 10, 12
- Terpenoid backbone biosynthesis: 10, 13
- Heme synthesis: 10, 10
- Pentose and glucuronate interconversions: 9, 12
- Beta-alanine metabolism: 9, 17
- Urea cycle: 9, 12
- Sulfur metabolism: 8, 16
- Tyrosine metabolism: 7, 12
- Drug metabolism: 7, 4
- Squalene and cholesterol synthesis: 7, 16
- Glyoxylate and dicarboxylate metabolism: 6, 13
- Vitamin B6 metabolism: 6, 7
- Galactose metabolism: 6, 11
- Butanoate metabolism: 6, 10
- Starch and sucrose metabolism: 6, 6
- Inositol phosphate metabolism: 6, 5
- Nucleotide salvage pathway: 4, 7
- Phenylpropanoid biosynthesis: 4, 2
- Nucleotide sugar metabolism: 4, 7
- Cholesterol metabolism: 4, 4
- O-glycan degradation: 4, 1
- Vitamin A metabolism: 4, 6
- Selenoamino acid metabolism: 4, 7
- Unassigned: 4, 7
- Methane metabolism: 3, 3
- Tetrahydrobiopterin metabolism: 3, 3
- Bile acid metabolism: 3, 6
- Sphingolipid metabolism: 3, 3
- Fatty acid biosynthesis: 3, 3
- Naphthalene degradation: 3, 1
- ROS detoxification: 3, 7
- Polycyclic aromatic hydrocarbon degradation: 2, 1
- Benzoate degradation: 2, 2
- Zeatin biosynthesis: 2, 2
- D-Arginine and D-ornithine metabolism: 2, 1
- Toluene degradation: 2, 4
- Aminobenzoate degradation: 2, 4
- N-glycan degradation: 2, 1
- Atrazine degradation: 2, 3
- C5-branched dibasic acid metabolism: 2, 4
- Oxidative phosphorylation: 2, 6
- tRNA Charging: 2, 3
- Geraniol degradation: 2, 5
- Bile acid synthesis: 2, 4
- Taurine and hypotaurine metabolism: 2, 3
- Histone phosphorylation: 2, 4
- Limonene and pinene degradation: 2, 2
- Nitrogen metabolism: 2, 1
- Isoquinoline alkaloid biosynthesis: 2, 3
- Others: 2, 4
- Plant polysaccharide degradation: 1, 1
- Indole alkaloid biosynthesis: 1, 1
- Steroid metabolism: 1, 3
- Nicotine degradation: 1, 1
- Arachidonic acid metabolism: 1, 2
- Ubiquinone synthesis: 1, 1
- Biosynthesis of siderophore group nonribosomal peptides: 1, 1
- Lipopolysaccharide biosynthesis: 1, 2
- Primary amine metabolism: 1, 1
- Cyanoamino acid metabolism: 1, 4
- Lipoate metabolism: 1, 1